One subsystem of BiGGr 562_15197, a genome-scale metabolic model of Escherichia coli (genome 562.15197): 15 reactions and 18 genes.

- 2 undecaprenyldiphospho-N-acetyl-(N-acetylglucosaminyl)muramoyl-L-alanyl-D-gamma-glutamyl-meso-2,6-diaminopimeloyl-D-alanyl-D-alanine(4-) [cytosol] -> Two linked disacharide pentapeptide murein units (uncrosslinked, middle of chain) [periplasm] + 2 hydron [cytosol] + 2 ditrans,polycis-undecaprenyl diphosphate(3-) [cytosol]. Murein polymerizing transglycosylase, encoded by (JPFOGHPK_00870 and JPFOGHPK_04920 and JPFOGHPK_02888) or (JPFOGHPK_02707 and JPFOGHPK_00870 and JPFOGHPK_04920) or (JPFOGHPK_03740 and JPFOGHPK_00870 and JPFOGHPK_04920) or (JPFOGHPK_04984 and JPFOGHPK_00870 and JPFOGHPK_04920).
- Two linked disacharide pentapeptide murein units (uncrosslinked, middle of chain) [periplasm] + undecaprenyldiphospho-N-acetyl-(N-acetylglucosaminyl)muramoyl-L-alanyl-D-gamma-glutamyl-meso-2,6-diaminopimeloyl-D-alanyl-D-alanine(4-) [cytosol] -> Three linked disacharide pentapeptide murein units (uncrosslinked, middle of chain) [periplasm] + hydron [cytosol] + ditrans,polycis-undecaprenyl diphosphate(3-) [cytosol]. Murein polymerizing transglycosylase 2 (three linked units), encoded by (JPFOGHPK_04984 and JPFOGHPK_00870 and JPFOGHPK_04920) or (JPFOGHPK_00870 and JPFOGHPK_04920 and JPFOGHPK_02888) or (JPFOGHPK_02707 and JPFOGHPK_00870 and JPFOGHPK_04920) or (JPFOGHPK_03740 and JPFOGHPK_00870 and JPFOGHPK_04920).
- Three linked disacharide pentapeptide murein units (uncrosslinked, middle of chain) -> Three disacharide linked murein units (pentapeptide crosslinked tetrapeptide (A2pm->D-ala) tetrapeptide corsslinked tetrapeptide (A2pm->D-ala)) (middle of chain) + 2 D-alanine in the periplasm. Murein crosslinking transpeptidase 1A:(A2pm->D-ala) (periplasm), encoded by (JPFOGHPK_00309 and JPFOGHPK_04915 and JPFOGHPK_02707) or (JPFOGHPK_00309 and JPFOGHPK_04915 and JPFOGHPK_04984).
- Three disacharide linked murein units (pentapeptide crosslinked tetrapeptide (A2pm->D-ala) tetrapeptide corsslinked tetrapeptide (A2pm->D-ala)) (middle of chain) + H2O -> Three disacharide linked murein units (tetrapeptide crosslinked tetrapeptide (A2pm->D-ala) & tetrapeptide corsslinked tetrapeptide (A2pm->D-ala)) (middle of chain) + D-alanine in the periplasm. Murein D,D-carboxypeptidase (murein5px4px4p) (periplasm), encoded by JPFOGHPK_00306 or JPFOGHPK_02914 or JPFOGHPK_00513 or JPFOGHPK_01984 or JPFOGHPK_05211.
- Two linked disacharide pentapeptide murein units (uncrosslinked, middle of chain) -> Two disacharide linked murein units, pentapeptide crosslinked tetrapeptide (A2pm->D-ala) (middle of chain) + D-alanine in the periplasm. Murein crosslinking transpeptidase 1A:(A2pm->D-ala) (periplasm), encoded by (JPFOGHPK_00309 and JPFOGHPK_04915 and JPFOGHPK_02707) or (JPFOGHPK_00309 and JPFOGHPK_04915 and JPFOGHPK_04984).
- Two disacharide linked murein units, pentapeptide crosslinked tetrapeptide (A2pm->D-ala) (middle of chain) + H2O -> Two disacharide linked murein units, tetrapeptide corsslinked tetrapeptide (A2pm->D-ala) (middle of chain) + D-alanine in the periplasm. Murein D,D-carboxypeptidase (murein5px4p) (periplasm), encoded by JPFOGHPK_00306 or JPFOGHPK_02914 or JPFOGHPK_00513 or JPFOGHPK_01984 or JPFOGHPK_05211.
- Two disacharide linked murein units, pentapeptide crosslinked tetrapeptide (A2pm->D-ala) (middle of chain) + H2O -> Two disacharide linked murein units, tripeptide crosslinked tetrapeptide (A2pm->D-ala) (middle of chain) + D-alanyl-D-alanine zwitterion in the periplasm. Murein L,D-carboxypeptidase (murein5px4p) (periplasm), encoded by JPFOGHPK_00748 or JPFOGHPK_01930 or JPFOGHPK_00913 or JPFOGHPK_01497 or JPFOGHPK_00494.
- Two linked disacharide pentapeptide murein units (uncrosslinked, middle of chain) -> Two disacharide linked murein units, pentapeptide corsslinked tripeptide (A2pm->A2pm) (middle of chain) + D-alanyl-D-alanine zwitterion in the periplasm. Murein crosslinking transpeptidase 1B:(A2pm->A2pm) (periplasm), encoded by JPFOGHPK_01497 or JPFOGHPK_00748.
- Two disacharide linked murein units, pentapeptide corsslinked tripeptide (A2pm->A2pm) (middle of chain) + H2O -> Two disacharide linked murein units, tripeptide crosslinked tripeptide (A2pm->A2pm) (middle of chain) + D-alanyl-D-alanine zwitterion in the periplasm. Murein L,D-carboxypeptidase (murein5px3p) (periplasm), encoded by JPFOGHPK_00748 or JPFOGHPK_01930 or JPFOGHPK_00913 or JPFOGHPK_01497 or JPFOGHPK_00494.
- Two linked disacharide pentapeptide murein units (uncrosslinked, middle of chain) + H2O -> Two linked disacharide pentapeptide and tetrapeptide murein units (uncrosslinked, middle of chain) + D-alanine in the periplasm. Murein D,D-carboxypeptidase (murein5p5p) (periplasm), encoded by JPFOGHPK_00306 or JPFOGHPK_02914 or JPFOGHPK_00513 or JPFOGHPK_01984 or JPFOGHPK_05211.
- Two linked disacharide pentapeptide and tetrapeptide murein units (uncrosslinked, middle of chain) + H2O -> Two linked disacharide tetrapeptide murein units (uncrosslinked, middle of chain) + D-alanine in the periplasm. Murein D,D-carboxypeptidase (murein5p4p) (periplasm), encoded by JPFOGHPK_00306 or JPFOGHPK_02914 or JPFOGHPK_00513 or JPFOGHPK_01984 or JPFOGHPK_05211.
- Two linked disacharide tetrapeptide murein units (uncrosslinked, middle of chain) + H2O -> Two linked disacharide tetrapeptide and tripeptide murein units (uncrosslinked, middle of chain) + D-alanine in the periplasm. Murein L,D-carboxypeptidase (murein4p4p) (periplasm), encoded by JPFOGHPK_00748 or JPFOGHPK_01930 or JPFOGHPK_00913 or JPFOGHPK_01497 or JPFOGHPK_00494.
- Two linked disacharide tetrapeptide and tripeptide murein units (uncrosslinked, middle of chain) + H2O -> Two linked disacharide tripeptide murein units (uncrosslinked, middle of chain) + D-alanine in the periplasm. Murein L,D-carboxypeptidase (murein4p3p) (periplasm), encoded by JPFOGHPK_00913 or JPFOGHPK_00494 or JPFOGHPK_01930 or JPFOGHPK_01497 or JPFOGHPK_00748.
- Two linked disacharide pentapeptide murein units (uncrosslinked, middle of chain) + H2O -> Two linked disacharide pentapeptide and tripeptide murein units (uncrosslinked, middle of chain) + D-alanyl-D-alanine zwitterion in the periplasm. Murein L,D-carboxypeptidase (murein5p5p) (periplasm), encoded by JPFOGHPK_00913 or JPFOGHPK_01497 or JPFOGHPK_00494 or JPFOGHPK_00748 or JPFOGHPK_01930.
- Two linked disacharide pentapeptide and tripeptide murein units (uncrosslinked, middle of chain) + H2O -> Two linked disacharide tetrapeptide and tripeptide murein units (uncrosslinked, middle of chain) + D-alanine in the periplasm. Murein D,D-carboxypeptidase (murein5p3p) (periplasm), encoded by JPFOGHPK_00306 or JPFOGHPK_02914 or JPFOGHPK_00513 or JPFOGHPK_01984 or JPFOGHPK_05211.

Subsystem: Murein Biosynthesis